Geraniol degradation in Rhizobium loti (strain MAFF303099)
Subsystem of Path2Models BMID000000141609, a genome-scale metabolic model of Rhizobium loti (strain MAFF303099). It holds 12 reactions and 8 genes.
The model assigns no subsystems; reactions are grouped by the KEGG pathway of their KEGG reaction, so a group may be only a fragment of its pathway. Arrows are two-way because the pipeline did not curate directions.

1. 3-methylcrotonyl-CoA:acetyl-CoA C-acyltransferase, EC 2.3.1.16
   CoA + 5-methyl-3-oxo-4-hexenoyl-CoA <=> acetyl-CoA(4-) + 3-methylbut-2-enoyl-CoA  (intracellular)
   Genes: mll4180

2. 7-methyl-3-oxo-6-octenoyl-CoA:acetyl-CoA C-acyltransferase, EC 2.3.1.-, 2.3.1.16
   CoA + 7-methyl-3-oxooct-6-enoyl-CoA OK <=> acetyl-CoA(4-) + 5-methylhex-4-enoyl-CoA  (intracellular)
   Genes: mll4180

3. R08092, EC 1.3.99.-
   FADH2 + (2E)-5-methylhexa-2,4-dienoyl-CoA <=> 5-methylhex-4-enoyl-CoA + FAD  (intracellular)
   Genes: mlr1201 or mlr5624 or mlr7452

4. 3-hydroxy-5-methylhex-4-enoyl-CoA hydro-lyase, EC 4.2.1.-, 4.2.1.17
   H2O + (2E)-5-methylhexa-2,4-dienoyl-CoA <=> 3-hydroxy-5-methylhex-4-enoyl-CoA  (intracellular)
   Genes: mll5584 or mlr5629

5. 3-hydroxy-5-methylhex-4-enoyl-CoA:NAD+ oxidoreductase, EC 1.1.1.35
   H(+) + NADH(2-) + 5-methyl-3-oxo-4-hexenoyl-CoA <=> 3-hydroxy-5-methylhex-4-enoyl-CoA + NAD(+)  (intracellular)
   Genes: mlr5629

6. R08087, EC 1.2.1.-
   H2O + (R)-(+)-citronellal + NAD(+) <=> H(+) + H(+) + NADH(2-) + citronellate  (intracellular)
   Genes: mll2413

7. R08096, EC 1.2.1.-
   H2O + (S)-(-)-citronellal + NAD(+) <=> H(+) + H(+) + NADH(2-) + citronellate  (intracellular)
   Genes: mll2413

8. alcohol dehydrogenase [NAD(P)+], EC 1.1.1.-
   (R)-(+)-citronellol + NAD(+) <=> H(+) + NADH(2-) + (R)-(+)-citronellal  (intracellular)
   Genes: mll2413

9. R08084, EC 1.1.1.183
   H(+) + (R)-(+)-citronellal + NADPH <=> NADP(+) + (R)-(+)-citronellol  (intracellular)
   Genes: mll2413

10. alcohol dehydrogenase [NAD(P)+], EC 1.1.1.-
   H(+) + NADH(2-) + (S)-(-)-citronellal <=> NAD(+) + (S)-(-)-citronellol  (intracellular)
   Genes: mll2413

11. R08097, EC 2.8.3.-
   H2O + cis-geranoyl-CoA(4-) <=> H(+) + CoA + geranate  (intracellular)
   Genes: mlr3047

12. R08099
   geranial <=> neral  (intracellular)